Purine metabolism in an organism or community that the file does not name
Subsystem of S82_minglc_871_04-11-2021 (andreas-wagner-uzh/community-assembly-2022), a genome-scale metabolic model of an organism or community that the file does not name. It holds 8 reactions.
The model file names no subsystems; reactions are grouped by the subsystem or pathway that their identifiers have in BiGG, VMH, KEGG or MetaCyc, so a group may be only a fragment of its pathway.

reaction | equation | compartment | EC | gene rule | PMID
ATP:sulfate adenylyltransferase | ATP + Sulfate => PPi + APS | cytosol | - | - | -
Adenosine aminohydrolase | H2O + adn <=> NH3 + ins | cytosol | - | - | -
ADP:ATP adenylyltransferase | ATP + ADP => Phosphate + AppppA | cytosol | - | - | -
1-(5-Phospho-D-ribosyl)-5-amino-4-imidazolecarboxylate carboxy-lyase | 5aizc <=> CO2 + air | cytosol | - | - | -
4-aminoimidazole aminohydrolase | H2O + Aminoimidazole => NH3 + Imidazolone | cytosol | - | - | -
(-)-Ureidoglycolate urea-lyase | urdglyc <=> glx + urea | cytosol | - | - | -
5-Hydroxyisourate amidohydrolase | H2O + 5-Hydroxyisourate => 5-Hydroxy-2-oxo-4-ureido-2,5-dihydro-1H-imidazole-5-carboxylate | cytosol | - | - | -
rxn04456 | 5-Hydroxy-2-oxo-4-ureido-2,5-dihydro-1H-imidazole-5-carboxylate => CO2 + (S)-(+)-allantoin | cytosol | - | - | -